A KEGG organism pathway
Organism: Cytophaga hutchinsonii (Prokaryotes > Bacteria > Bacteroidota > Cytophaga) (part 3 of 6)
Genes are placed on KEGG's reference pathway by orthology. The organism may not use every step.

Reaction sequence 36 (genes listed for only part of it):
1) UDP-N-acetyl-alpha-D-glucosamine <=> UDP-3-O-(3-hydroxytetradecanoyl)-N-acetylglucosamine. (3R)-3-Hydroxytetradecanoyl-[acyl-carrier protein] + UDP-N-acetyl-alpha-D-glucosamine <=> Acyl-carrier protein + UDP-3-O-(3-hydroxytetradecanoyl)-N-acetylglucosamine (R04567, EC 2.3.1.129). Catalysed by UDP-N-acetylglucosamine acyltransferase: lpxA (CHU_1036).
2) UDP-3-O-(3-hydroxytetradecanoyl)-N-acetylglucosamine <=> UDP-3-O-(3-hydroxytetradecanoyl)-D-glucosamine. UDP-3-O-(3-hydroxytetradecanoyl)-N-acetylglucosamine + H2O <=> UDP-3-O-(3-hydroxytetradecanoyl)-D-glucosamine + Acetate (R04587, EC 3.5.1.108). Catalysed by UDP-3-O-[3-hydroxymyristoyl] N-acetylglucosamine deacetylase / 3-hydroxyacyl-[acyl-carrier-protein] dehydratase: lpxC.
3) UDP-3-O-(3-hydroxytetradecanoyl)-D-glucosamine <=> UDP-2,3-bis(3-hydroxytetradecanoyl)glucosamine. UDP-3-O-(3-hydroxytetradecanoyl)-D-glucosamine + (3R)-3-Hydroxytetradecanoyl-[acyl-carrier protein] <=> UDP-2,3-bis(3-hydroxytetradecanoyl)glucosamine + Acyl-carrier protein (R04550, EC 2.3.1.191). Catalysed by UDP-3-O-[3-hydroxymyristoyl] glucosamine N-acyltransferase: lpxD (CHU_1038).
4) UDP-2,3-bis(3-hydroxytetradecanoyl)glucosamine <=> Lipid X. UDP-2,3-bis(3-hydroxytetradecanoyl)glucosamine + H2O <=> UMP + Lipid X (R04549, EC 3.6.1.54). Catalysed by UDP-2,3-diacylglucosamine hydrolase: lpxH (CHU_0615).
5) UDP-2,3-bis(3-hydroxytetradecanoyl)glucosamine + Lipid X <=> Lipid A disaccharide. UDP-2,3-bis(3-hydroxytetradecanoyl)glucosamine + Lipid X <=> UDP + Lipid A disaccharide (R04606, EC 2.4.1.182). Catalysed by lipid-A-disaccharide synthase: lpxB (CHU_1391).
6) Lipid A disaccharide <=> 2,3,2'3'-Tetrakis(3-hydroxytetradecanoyl)-D-glucosaminyl-1,6-beta-D-glucosamine 1,4'-bisphosphate. ATP + Lipid A disaccharide <=> ADP + 2,3,2'3'-Tetrakis(3-hydroxytetradecanoyl)-D-glucosaminyl-1,6-beta-D-glucosamine 1,4'-bisphosphate (R04657, EC 2.7.1.130). Catalysed by tetraacyldisaccharide 4'-kinase: lpxK (CHU_1804).
7) 2,3,2'3'-Tetrakis(3-hydroxytetradecanoyl)-D-glucosaminyl-1,6-beta-D-glucosamine 1,4'-bisphosphate <=> 3-Deoxy-D-manno-octulosonyl-lipid IV(A). 2,3,2'3'-Tetrakis(3-hydroxytetradecanoyl)-D-glucosaminyl-1,6-beta-D-glucosamine 1,4'-bisphosphate + CMP-3-deoxy-D-manno-octulosonate <=> 3-Deoxy-D-manno-octulosonyl-lipid IV(A) + CMP (R04658, EC 2.4.99.12). Catalysed by 3-deoxy-D-manno-octulosonic-acid transferase: kdtA (CHU_2726).
8) 3-Deoxy-D-manno-octulosonyl-lipid IV(A) <=> KDO2-lipid IVA. 3-Deoxy-D-manno-octulosonyl-lipid IV(A) + CMP-3-deoxy-D-manno-octulosonate <=> KDO2-lipid IVA + CMP (R05074, EC 2.4.99.13). Catalysed by 3-deoxy-D-manno-octulosonic-acid transferase: kdtA.
9) KDO2-lipid IVA <=> Lauroyl-KDO2-lipid IV(A). Dodecanoyl-[acyl-carrier protein] + KDO2-lipid IVA <=> Lauroyl-KDO2-lipid IV(A) + Acyl-carrier protein (R05146, EC 2.3.1.241). Catalysed by Kdo2-lipid IVA lauroyltransferase/acyltransferase: waaM (CHU_1078), htrB (CHU_2280).
10) Lauroyl-KDO2-lipid IV(A) <=> KDO2-lipid A. Reaction R05075. No gene is listed for this step.

Reaction sequence 37 (genes listed for only part of it):
1) beta-D-Glucose 6-phosphate <=> D-Glucono-1,5-lactone 6-phosphate. Reaction R02736 or R10907. No gene is listed for this step.
2) D-Glucono-1,5-lactone 6-phosphate <=> 6-Phospho-D-gluconate. Reaction R02035. No gene is listed for this step.
3) 6-Phospho-D-gluconate <=> D-Ribulose 5-phosphate. 6-Phospho-D-gluconate + NADP+ <=> D-Ribulose 5-phosphate + CO2 + NADPH + H+ (R01528, EC 1.1.1.44). Catalysed by 6-phosphogluconate dehydrogenase: gnd (CHU_1404). Alternatively: 6-Phospho-D-gluconate + NAD+ <=> D-Ribulose 5-phosphate + CO2 + NADH + H+ (R10221, EC 1.1.1.343). Catalysed by 6-phosphogluconate dehydrogenase: gnd.
4) D-Ribulose 5-phosphate <=> D-Xylulose 5-phosphate. Reaction R01529 (rpe), as in step 4 of reaction sequence 16.
5) From the product of step 3: D-Ribulose 5-phosphate <=> D-Ribose 5-phosphate. Reaction R01056 (rpiB), as in step 5 of reaction sequence 16.
6) D-Ribose 5-phosphate + D-Xylulose 5-phosphate <=> Sedoheptulose 7-phosphate + D-Glyceraldehyde 3-phosphate. Reaction R01641 (tktA, tktC), as in step 3 of reaction sequence 16.
7) Sedoheptulose 7-phosphate + D-Glyceraldehyde 3-phosphate <=> D-Erythrose 4-phosphate + D-Fructose 6-phosphate. Reaction R08575 (talAB), as in step 2 of reaction sequence 16.
8) D-Erythrose 4-phosphate + D-Xylulose 5-phosphate <=> D-Fructose 6-phosphate + D-Glyceraldehyde 3-phosphate. Reaction R01067 (tktA, tktC), as in step 1 of reaction sequence 16.
9) D-Fructose 6-phosphate <=> alpha-D-Glucose 6-phosphate. Reaction R13199 (pgi), as in step 2 of reaction sequence 7.
10) alpha-D-Glucose 6-phosphate <=> beta-D-Glucose 6-phosphate (R02739, EC 5.3.1.9). Catalysed by glucose-6-phosphate isomerase: pgi.

Reaction sequence 38 (genes listed for only part of it):
1) L-Aspartate <=> 4-Phospho-L-aspartate. Reaction R00480 (lysC, thrA), as in step 1 of reaction sequence 9.
2) 4-Phospho-L-aspartate <=> L-Aspartate 4-semialdehyde. Reaction R02291 (asd), as in step 2 of reaction sequence 9.
3) L-Aspartate 4-semialdehyde <=> (2S,4S)-4-Hydroxy-2,3,4,5-tetrahydrodipicolinate. Reaction R10147 (dapA), as in step 3 of reaction sequence 9.
4) (2S,4S)-4-Hydroxy-2,3,4,5-tetrahydrodipicolinate <=> 2,3,4,5-Tetrahydrodipicolinate. Reaction R04198 (dapB), as in step 4 of reaction sequence 9. Alternatively: Reaction R04199 (dapB), as in step 4 of reaction sequence 9.
5) 2,3,4,5-Tetrahydrodipicolinate <=> N-Succinyl-2-L-amino-6-oxoheptanedioate. Succinyl-CoA + 2,3,4,5-Tetrahydrodipicolinate + H2O <=> CoA + N-Succinyl-2-L-amino-6-oxoheptanedioate (R04365, EC 2.3.1.117). Catalysed by 2,3,4,5-tetrahydropyridine-2,6-dicarboxylate N-succinyltransferase: dapD (CHU_2022).
6) N-Succinyl-2-L-amino-6-oxoheptanedioate <=> N-Succinyl-LL-2,6-diaminoheptanedioate. N-Succinyl-LL-2,6-diaminoheptanedioate + 2-Oxoglutarate <=> N-Succinyl-2-L-amino-6-oxoheptanedioate + L-Glutamate (R04475, EC 2.6.1.17). Catalysed by acetylornithine/N-succinyldiaminopimelate aminotransferase: astC (CHU_3083).
7) N-Succinyl-LL-2,6-diaminoheptanedioate <=> LL-2,6-Diaminoheptanedioate. Reaction R02734. No gene is listed for this step.
8) LL-2,6-Diaminoheptanedioate <=> meso-2,6-Diaminoheptanedioate. Reaction R02735 (dapF), as in step 6 of reaction sequence 9.
9) meso-2,6-Diaminoheptanedioate <=> L-Lysine. Reaction R00451 (lysA), as in step 7 of reaction sequence 9.

Reaction sequence 39 (genes listed for only part of it):
1) GTP <=> 2,5-Diamino-6-(5-phospho-D-ribosylamino)pyrimidin-4(3H)-one. GTP + 4 H2O <=> Formate + 2,5-Diamino-6-(5-phospho-D-ribosylamino)pyrimidin-4(3H)-one + 2 Orthophosphate (R00425, EC 3.5.4.25). Catalysed by 3,4-dihydroxy 2-butanone 4-phosphate synthase / GTP cyclohydrolase II: ribA (CHU_0931).
2) 2,5-Diamino-6-(5-phospho-D-ribosylamino)pyrimidin-4(3H)-one <=> 5-Amino-6-(5'-phosphoribosylamino)uracil. 2,5-Diamino-6-(5-phospho-D-ribosylamino)pyrimidin-4(3H)-one + H2O <=> 5-Amino-6-(5'-phosphoribosylamino)uracil + Ammonia (R03459, EC 3.5.4.26). Catalysed by diaminohydroxyphosphoribosylaminopyrimidine deaminase / 5-amino-6-(5-phosphoribosylamino)uracil reductase: ribD (CHU_0203).
3) 5-Amino-6-(5'-phosphoribosylamino)uracil <=> 5-Amino-6-(5'-phospho-D-ribitylamino)uracil. 5-Amino-6-(5'-phospho-D-ribitylamino)uracil + NADP+ <=> 5-Amino-6-(5'-phosphoribosylamino)uracil + NADPH + H+ (R03458, EC 1.1.1.193). Catalysed by diaminohydroxyphosphoribosylaminopyrimidine deaminase / 5-amino-6-(5-phosphoribosylamino)uracil reductase: ribD.
4) 5-Amino-6-(5'-phospho-D-ribitylamino)uracil <=> 5-Amino-6-(1-D-ribitylamino)uracil. Reaction R07280. No gene is listed for this step.
5) New starting compound: D-Ribulose 5-phosphate <=> L-3,4-Dihydroxybutan-2-one 4-phosphate. D-Ribulose 5-phosphate <=> L-3,4-Dihydroxybutan-2-one 4-phosphate + Formate (R07281, EC 4.1.99.12). Catalysed by 3,4-dihydroxy 2-butanone 4-phosphate synthase / GTP cyclohydrolase II: ribA.
6) 5-Amino-6-(1-D-ribitylamino)uracil + L-3,4-Dihydroxybutan-2-one 4-phosphate <=> 6,7-Dimethyl-8-(D-ribityl)lumazine. 5-Amino-6-(1-D-ribitylamino)uracil + L-3,4-Dihydroxybutan-2-one 4-phosphate <=> 6,7-Dimethyl-8-(D-ribityl)lumazine + 2 H2O + Orthophosphate (R04457, EC 2.5.1.78). Catalysed by 6,7-dimethyl-8-ribityllumazine synthase: ribH (CHU_3720).
7) 6,7-Dimethyl-8-(D-ribityl)lumazine <=> Riboflavin. 2 6,7-Dimethyl-8-(D-ribityl)lumazine <=> Riboflavin + 5-Amino-6-(1-D-ribitylamino)uracil (R00066, EC 2.5.1.9). Catalysed by riboflavin synthase: ribE (CHU_1926).
8) Riboflavin <=> FMN. ATP + Riboflavin <=> ADP + FMN (R00549, EC 2.7.1.26). Catalysed by riboflavin kinase / FMN adenylyltransferase: ribF (CHU_0947).
9) FMN <=> FAD. ATP + FMN <=> Diphosphate + FAD (R00161, EC 2.7.7.2). Catalysed by riboflavin kinase / FMN adenylyltransferase: ribF.

Reaction sequence 40 (genes listed for only part of it):
1) L-Aspartate <=> 4-Phospho-L-aspartate. Reaction R00480 (lysC, thrA), as in step 1 of reaction sequence 9.
2) 4-Phospho-L-aspartate <=> L-Aspartate 4-semialdehyde. Reaction R02291 (asd), as in step 2 of reaction sequence 9.
3) L-Aspartate 4-semialdehyde <=> L-Homoserine. Reaction R01773 (thrA), as in step 3 of reaction sequence 12. Alternatively: Reaction R01775 (thrA), as in step 3 of reaction sequence 12.
4) L-Homoserine <=> O-Succinyl-L-homoserine. Succinyl-CoA + L-Homoserine <=> CoA + O-Succinyl-L-homoserine (R01777, EC 2.3.1.46). Catalysed by homoserine O-acetyltransferase/O-succinyltransferase: metX (CHU_0136).
5) O-Succinyl-L-homoserine <=> L-Cystathionine. Reaction R03260. No gene is listed for this step.
6) From the product of step 3: L-Homoserine <=> O-Phospho-L-homoserine. Reaction R01771 (thrB), as in step 4 of reaction sequence 12.
7) O-Phospho-L-homoserine <=> L-Cystathionine. Reaction R13363. No gene is listed for this step.
8) L-Cystathionine <=> L-Homocysteine. Reaction R01286. No gene is listed for this step.
9) L-Homocysteine <=> L-Methionine. 5-Methyltetrahydrofolate + L-Homocysteine <=> Tetrahydrofolate + L-Methionine (R00946, EC 2.1.1.13). Catalysed by 5-methyltetrahydrofolate--homocysteine methyltransferase: metH (CHU_1433), metH (CHU_1434). Alternatively: 5-Methyltetrahydropteroyltri-L-glutamate + L-Homocysteine <=> Tetrahydropteroyltri-L-glutamate + L-Methionine (R04405, EC 2.1.1.14). Catalysed by 5-methyltetrahydropteroyltriglutamate--homocysteine methyltransferase: metE (CHU_3320).

Reaction sequence 41 (genes listed for only part of it):
1) Malonyl-[acyl-carrier protein] <=> Malonyl-[acp] methyl ester. Reaction R09543. No gene is listed for this step.
2) Malonyl-[acp] methyl ester <=> 3-Ketoglutaryl-[acp] methyl ester. Malonyl-[acp] methyl ester + Malonyl-[acyl-carrier protein] <=> 3-Ketoglutaryl-[acp] methyl ester + CO2 + Acyl-carrier protein (R10115, EC 2.3.1.179). Catalysed by 3-oxoacyl-[acyl-carrier-protein] synthase II: fabF.
3) 3-Ketoglutaryl-[acp] methyl ester <=> 3-Hydroxyglutaryl-[acp] methyl ester. 3-Ketoglutaryl-[acp] methyl ester + NADPH + H+ <=> 3-Hydroxyglutaryl-[acp] methyl ester + NADP+ (R10116, EC 1.1.1.100). Catalysed by 3-oxoacyl-[acyl-carrier protein] reductase: fabG, hdhA, CHU_2123.
4) 3-Hydroxyglutaryl-[acp] methyl ester <=> Enoylglutaryl-[acp] methyl ester. 3-Hydroxyglutaryl-[acp] methyl ester <=> Enoylglutaryl-[acp] methyl ester + H2O (R10117, EC 4.2.1.59). Catalysed by 3-hydroxyacyl-[acyl-carrier-protein] dehydratase: fabA, fabZ.
5) Enoylglutaryl-[acp] methyl ester <=> Glutaryl-[acp] methyl ester. Enoylglutaryl-[acp] methyl ester + NADPH + H+ <=> Glutaryl-[acp] methyl ester + NADP+ (R10118, EC 1.3.1.10). Catalysed by enoyl-[acyl-carrier protein] reductase I: fabI.
6) Glutaryl-[acp] methyl ester <=> 3-Ketopimeloyl-[acp] methyl ester. Glutaryl-[acp] methyl ester + Malonyl-[acyl-carrier protein] <=> 3-Ketopimeloyl-[acp] methyl ester + CO2 + Acyl-carrier protein (R10119, EC 2.3.1.179). Catalysed by 3-oxoacyl-[acyl-carrier-protein] synthase II: fabF.
7) 3-Ketopimeloyl-[acp] methyl ester <=> 3-Hydroxypimeloyl-[acp] methyl ester. 3-Ketopimeloyl-[acp] methyl ester + NADPH + H+ <=> 3-Hydroxypimeloyl-[acp] methyl ester + NADP+ (R10120, EC 1.1.1.100). Catalysed by 3-oxoacyl-[acyl-carrier protein] reductase: fabG, hdhA, CHU_2123.
8) 3-Hydroxypimeloyl-[acp] methyl ester <=> Enoylpimeloyl-[acp] methyl ester. 3-Hydroxypimeloyl-[acp] methyl ester <=> Enoylpimeloyl-[acp] methyl ester + H2O (R10121, EC 4.2.1.59). Catalysed by 3-hydroxyacyl-[acyl-carrier-protein] dehydratase: fabA, fabZ.
9) Enoylpimeloyl-[acp] methyl ester <=> Pimeloyl-[acyl-carrier protein] methyl ester. Enoylpimeloyl-[acp] methyl ester + NADPH + H+ <=> Pimeloyl-[acyl-carrier protein] methyl ester + NADP+ (R10122, EC 1.3.1.10). Catalysed by enoyl-[acyl-carrier protein] reductase I: fabI.
10) Pimeloyl-[acyl-carrier protein] methyl ester <=> Pimeloyl-[acyl-carrier protein]. Reaction R09725. No gene is listed for this step.

Reaction sequence 42 (genes listed for only part of it):
1) L-Glutamyl-tRNA(Glu) <=> (S)-4-Amino-5-oxopentanoate. Reaction R04109 (hemA), as in step 2 of reaction sequence 5.
2) (S)-4-Amino-5-oxopentanoate <=> 5-Aminolevulinate. Reaction R02272 (hemL), as in step 3 of reaction sequence 5.
3) 5-Aminolevulinate <=> Porphobilinogen. Reaction R00036 (hemB), as in step 4 of reaction sequence 5.
4) Porphobilinogen <=> Hydroxymethylbilane. Reaction R00084 (hemC), as in step 5 of reaction sequence 5.
5) Hydroxymethylbilane <=> Uroporphyrinogen III. Reaction R03165 (hemD), as in step 6 of reaction sequence 5.
6) Uroporphyrinogen III <=> Coproporphyrinogen III. Reaction R03197 (hemE), as in step 7 of reaction sequence 5.
7) Coproporphyrinogen III <=> Coproporphyrin III. Coproporphyrinogen III + 3 Oxygen <=> Coproporphyrin III + 3 Hydrogen peroxide (R04178, EC 1.3.3.15). Catalysed by protoporphyrinogen/coproporphyrinogen III oxidase: CHU_1574.
8) Coproporphyrin III <=> Fe-coproporphyrin III. Fe-coproporphyrin III + 2 H+ <=> Coproporphyrin III + Fe2+ (R11329, EC 4.99.1.9). Catalysed by protoporphyrin/coproporphyrin ferrochelatase: hemH.
9) Fe-coproporphyrin III <=> Heme. Reaction R11522. No gene is listed for this step.

Reaction sequence 43 (genes listed for only part of it):
1) Chorismate <=> Isochorismate (R01717, EC 5.4.4.2). Catalysed by isochorismate synthase: entC (CHU_1758).
2) Isochorismate <=> 2-Succinyl-5-enolpyruvyl-6-hydroxy-3-cyclohexene-1-carboxylate. Isochorismate + 2-Oxoglutarate <=> 2-Succinyl-5-enolpyruvyl-6-hydroxy-3-cyclohexene-1-carboxylate + CO2 (R08165, EC 2.2.1.9). Catalysed by 2-succinyl-5-enolpyruvyl-6-hydroxy-3-cyclohexene-1-carboxylate synthase: menD (CHU_1759).
3) 2-Succinyl-5-enolpyruvyl-6-hydroxy-3-cyclohexene-1-carboxylate <=> (1R,6R)-6-Hydroxy-2-succinylcyclohexa-2,4-diene-1-carboxylate. Reaction R08166. No gene is listed for this step.
4) (1R,6R)-6-Hydroxy-2-succinylcyclohexa-2,4-diene-1-carboxylate <=> 2-Succinylbenzoate. Reaction R04031. No gene is listed for this step.
5) 2-Succinylbenzoate <=> 2-Succinylbenzoyl-CoA. ATP + 2-Succinylbenzoate + CoA <=> AMP + Diphosphate + 2-Succinylbenzoyl-CoA (R04030, EC 6.2.1.26). Catalysed by o-succinylbenzoate---CoA ligase: menE (CHU_1877).
6) 2-Succinylbenzoyl-CoA <=> 1,4-Dihydroxy-2-naphthoyl-CoA. 2-Succinylbenzoyl-CoA <=> 1,4-Dihydroxy-2-naphthoyl-CoA + H2O (R07263, EC 4.1.3.36). Catalysed by naphthoate synthase: menB (CHU_1897).
7) 1,4-Dihydroxy-2-naphthoyl-CoA <=> 1,4-Dihydroxy-2-naphthoate. 1,4-Dihydroxy-2-naphthoyl-CoA + H2O <=> 1,4-Dihydroxy-2-naphthoate + CoA (R07262, EC 3.1.2.28). Catalysed by 1,4-dihydroxy-2-naphthoyl-CoA hydrolase: CHU_1757.
8) 1,4-Dihydroxy-2-naphthoate + all-trans-Polyprenyl diphosphate <=> Demethylmenaquinol. all-trans-Polyprenyl diphosphate + 1,4-Dihydroxy-2-naphthoate <=> Demethylmenaquinol + Diphosphate + CO2 (R10757, EC 2.5.1.74). Catalysed by 1,4-dihydroxy-2-naphthoate polyprenyltransferase: menA (CHU_0326).
9) Demethylmenaquinol <=> Menaquinol. Demethylmenaquinol + S-Adenosyl-L-methionine <=> Menaquinol + S-Adenosyl-L-homocysteine (R09736, EC 2.1.1.163). Catalysed by demethylmenaquinone methyltransferase / 2-methoxy-6-polyprenyl-1,4-benzoquinol methylase: ubiE (CHU_2710).

Reaction sequence 44 (genes listed for only part of it):
1) L-Glutamyl-tRNA(Glu) <=> (S)-4-Amino-5-oxopentanoate. Reaction R04109 (hemA), as in step 2 of reaction sequence 5.
2) (S)-4-Amino-5-oxopentanoate <=> 5-Aminolevulinate. Reaction R02272 (hemL), as in step 3 of reaction sequence 5.
3) 5-Aminolevulinate <=> Porphobilinogen. Reaction R00036 (hemB), as in step 4 of reaction sequence 5.
4) Porphobilinogen <=> Hydroxymethylbilane. Reaction R00084 (hemC), as in step 5 of reaction sequence 5.
5) Hydroxymethylbilane <=> Uroporphyrinogen III. Reaction R03165 (hemD), as in step 6 of reaction sequence 5.
6) Uroporphyrinogen III <=> Precorrin 2. 2 S-Adenosyl-L-methionine + Uroporphyrinogen III <=> 2 S-Adenosyl-L-homocysteine + Precorrin 2 (R03194, EC 2.1.1.107). Catalysed by uroporphyrin-III C-methyltransferase: cysG (CHU_2636).
7) Precorrin 2 <=> Sirohydrochlorin. Precorrin 2 + NAD+ <=> Sirohydrochlorin + NADH + H+ (R03947, EC 1.3.1.76). Catalysed by precorrin-2 dehydrogenase: cysG (CHU_2635).
8) Sirohydrochlorin <=> Siroheme. Reaction R02864. No gene is listed for this step.

Reaction sequence 45 (genes listed for only part of it):
1) L-Tryptophan <=> L-Formylkynurenine. L-Tryptophan + Oxygen <=> L-Formylkynurenine (R00678, EC 1.13.11.11). Catalysed by tryptophan 2,3-dioxygenase: CHU_1409.
2) L-Formylkynurenine <=> L-Kynurenine. Reaction R01959. No gene is listed for this step.
3) L-Kynurenine <=> 3-Hydroxy-L-kynurenine. L-Kynurenine + Oxygen + NADPH + H+ <=> 3-Hydroxy-L-kynurenine + NADP+ + H2O (R01960, EC 1.14.13.9). Catalysed by kynurenine 3-monooxygenase: CHU_3380.
4) 3-Hydroxy-L-kynurenine <=> 3-Hydroxyanthranilate. 3-Hydroxy-L-kynurenine + H2O <=> 3-Hydroxyanthranilate + L-Alanine (R02668, EC 3.7.1.3). Catalysed by kynureninase: iscS (CHU_3381).
5) 3-Hydroxyanthranilate <=> 2-Amino-3-carboxymuconate semialdehyde. 3-Hydroxyanthranilate + Oxygen <=> 2-Amino-3-carboxymuconate semialdehyde (R02665, EC 1.13.11.6). Catalysed by 3-hydroxyanthranilate 3,4-dioxygenase: nbaC (CHU_3382).
6) 2-Amino-3-carboxymuconate semialdehyde <=> Quinolinate. Quinolinate + H2O <=> 2-Amino-3-carboxymuconate semialdehyde (R04293). Non-enzymatic.
7) Quinolinate <=> Nicotinate D-ribonucleotide. Nicotinate D-ribonucleotide + Diphosphate + CO2 <=> Quinolinate + 5-Phospho-alpha-D-ribose 1-diphosphate (R03348, EC 2.4.2.19). Catalysed by nicotinate-nucleotide pyrophosphorylase (carboxylating): nadC (CHU_3729).
8) Nicotinate D-ribonucleotide <=> Deamino-NAD+. ATP + Nicotinate D-ribonucleotide <=> Diphosphate + Deamino-NAD+ (R03005, EC 2.7.7.18). Catalysed by nicotinate-nucleotide adenylyltransferase: nadD (CHU_0598).
9) Deamino-NAD+ <=> NAD+. ATP + Deamino-NAD+ + L-Glutamine + H2O <=> AMP + Diphosphate + NAD+ + L-Glutamate (R00257, EC 6.3.5.1). Catalysed by NAD+ synthase (glutamine-hydrolysing): CHU_2417.

Reaction sequence 46 (genes listed for only part of it):
1) Sulfur-carrier protein <=> Adenylyl-[sulfur-carrier protein]. Reaction R07459. No gene is listed for this step.
2) Adenylyl-[sulfur-carrier protein] <=> Thiocarboxy-[sulfur-carrier protein]. Reaction R07461. No gene is listed for this step.
3) New starting compound: L-Tyrosine <=> Iminoglycine. L-Tyrosine + S-Adenosyl-L-methionine + Reduced acceptor <=> Iminoglycine + 4-Cresol + 5'-Deoxyadenosine + L-Methionine + Acceptor (R10246, EC 4.1.99.19). Catalysed by 2-iminoacetate synthase: thiH (CHU_0244).
4) 1-Deoxy-D-xylulose 5-phosphate + Iminoglycine + Thiocarboxy-[sulfur-carrier protein] <=> 2-[(2R,5Z)-2-Carboxy-4-methylthiazol-5(2H)-ylidene]ethyl phosphate. 1-Deoxy-D-xylulose 5-phosphate + Iminoglycine + Thiocarboxy-[sulfur-carrier protein] <=> 2-[(2R,5Z)-2-Carboxy-4-methylthiazol-5(2H)-ylidene]ethyl phosphate + Sulfur-carrier protein + 2 H2O (R10247, EC 2.8.1.10). Catalysed by thiazole synthase: thiG (CHU_0243).
5) 2-[(2R,5Z)-2-Carboxy-4-methylthiazol-5(2H)-ylidene]ethyl phosphate <=> 2-(2-Carboxy-4-methylthiazol-5-yl)ethyl phosphate. Reaction R09977. No gene is listed for this step.
6) New starting compound: Aminoimidazole ribotide <=> 4-Amino-2-methyl-5-(phosphooxymethyl)pyrimidine. Aminoimidazole ribotide + S-Adenosyl-L-methionine <=> 4-Amino-2-methyl-5-(phosphooxymethyl)pyrimidine + 5'-Deoxyadenosine + L-Methionine + Formate + CO (R03472, EC 4.1.99.17). Catalysed by phosphomethylpyrimidine synthase: thiC (CHU_0240).
7) 4-Amino-2-methyl-5-(phosphooxymethyl)pyrimidine <=> 4-Amino-5-hydroxymethyl-2-methylpyrimidine diphosphate. ATP + 4-Amino-2-methyl-5-(phosphooxymethyl)pyrimidine <=> ADP + 4-Amino-5-hydroxymethyl-2-methylpyrimidine diphosphate (R04509, EC 2.7.4.7). Catalysed by hydroxymethylpyrimidine/phosphomethylpyrimidine kinase: thiD (CHU_0241).
8) 4-Amino-5-hydroxymethyl-2-methylpyrimidine diphosphate + 2-(2-Carboxy-4-methylthiazol-5-yl)ethyl phosphate <=> Thiamin monophosphate. 4-Amino-5-hydroxymethyl-2-methylpyrimidine diphosphate + 2-(2-Carboxy-4-methylthiazol-5-yl)ethyl phosphate <=> Thiamin monophosphate + Diphosphate + CO2 (R10712, EC 2.5.1.3). Catalysed by thiamine-phosphate pyrophosphorylase: thiE (CHU_0242), thiE (CHU_0246).
9) Thiamin monophosphate <=> Thiamin diphosphate. ATP + Thiamin monophosphate <=> ADP + Thiamin diphosphate (R00617, EC 2.7.4.16). Catalysed by thiamine-monophosphate kinase: thiL (CHU_2521).

Reaction sequence 47:
1) L-Glutamine <=> Carbamoyl phosphate. 2 ATP + L-Glutamine + HCO3- + H2O <=> 2 ADP + Orthophosphate + L-Glutamate + Carbamoyl phosphate (R00575, EC 6.3.5.5). Catalysed by carbamoyl-phosphate synthase large subunit: carB (CHU_3278); carbamoyl-phosphate synthase small subunit: carA (CHU_3134).
2) Carbamoyl phosphate <=> N-Carbamoyl-L-aspartate. Carbamoyl phosphate + L-Aspartate <=> Orthophosphate + N-Carbamoyl-L-aspartate (R01397, EC 2.1.3.2). Catalysed by aspartate carbamoyltransferase catalytic subunit: pyrB (CHU_0084).
3) N-Carbamoyl-L-aspartate <=> (S)-Dihydroorotate. (S)-Dihydroorotate + H2O <=> N-Carbamoyl-L-aspartate (R01993, EC 3.5.2.3). Catalysed by dihydroorotase: pyrC (CHU_1007), pyrC (CHU_1793).
4) (S)-Dihydroorotate <=> Orotate. (S)-Dihydroorotate + Quinone <=> Orotate + Hydroquinone (R01868, EC 1.3.5.2). Catalysed by dihydroorotate dehydrogenase: pyrD (CHU_2701).
5) Orotate + 5-Phospho-alpha-D-ribose 1-diphosphate <=> Orotidine 5'-phosphate. Orotidine 5'-phosphate + Diphosphate <=> Orotate + 5-Phospho-alpha-D-ribose 1-diphosphate (R01870, EC 2.4.2.10). Catalysed by orotate phosphoribosyltransferase: pyrE (CHU_2669).
6) Orotidine 5'-phosphate <=> UMP. Orotidine 5'-phosphate <=> UMP + CO2 (R00965, EC 4.1.1.23). Catalysed by orotidine-5'-phosphate decarboxylase: CHU_2698.

Reaction sequence 48 (genes listed for only part of it):
1) L-Glutamate <=> N-Acetyl-L-glutamate. Reaction R00259. No gene is listed for this step.
2) N-Acetyl-L-glutamate <=> N-Acetyl-L-glutamate 5-phosphate. ATP + N-Acetyl-L-glutamate <=> ADP + N-Acetyl-L-glutamate 5-phosphate (R02649, EC 2.7.2.8). Catalysed by acetylglutamate kinase: argB (CHU_3086).
3) N-Acetyl-L-glutamate 5-phosphate <=> N-Acetyl-L-glutamate 5-semialdehyde. N-Acetyl-L-glutamate 5-semialdehyde + Orthophosphate + NADP+ <=> N-Acetyl-L-glutamate 5-phosphate + NADPH + H+ (R03443, EC 1.2.1.38). Catalysed by N-acetyl-gamma-glutamyl-phosphate reductase: argC (CHU_3081).
4) N-Acetyl-L-glutamate 5-semialdehyde <=> N-Acetylornithine. N-Acetylornithine + 2-Oxoglutarate <=> N-Acetyl-L-glutamate 5-semialdehyde + L-Glutamate (R02283, EC 2.6.1.11). Catalysed by acetylornithine/N-succinyldiaminopimelate aminotransferase: astC.
5) N-Acetylornithine + Carbamoyl phosphate <=> N-Acetyl-L-citrulline. Reaction R07245. No gene is listed for this step.
6) N-Acetyl-L-citrulline <=> L-Citrulline. N-Acetyl-L-citrulline + H2O <=> Acetate + L-Citrulline (R09107, EC 3.5.1.16). Catalysed by acetylornithine deacetylase: argE (CHU_3087).
7) L-Citrulline + L-Aspartate <=> N-(L-Arginino)succinate. ATP + L-Citrulline + L-Aspartate <=> AMP + Diphosphate + N-(L-Arginino)succinate (R01954, EC 6.3.4.5). Catalysed by argininosuccinate synthase: argG (CHU_3080).
8) N-(L-Arginino)succinate <=> L-Arginine + Fumarate. N-(L-Arginino)succinate <=> Fumarate + L-Arginine (R01086, EC 4.3.2.1). Catalysed by argininosuccinate lyase: argH (CHU_3088).

Reaction sequence 49 (genes listed for only part of it):
1) GTP <=> Formamidopyrimidine nucleoside triphosphate. Reaction R00428 (folE), as in step 1 of reaction sequence 34.
2) Formamidopyrimidine nucleoside triphosphate <=> 2,5-Diaminopyrimidine nucleoside triphosphate. Reaction R05046 (folE), as in step 2 of reaction sequence 34.
3) 2,5-Diaminopyrimidine nucleoside triphosphate <=> 2,5-Diamino-6-(5'-triphosphoryl-3',4'-trihydroxy-2'-oxopentyl)-amino-4-oxopyrimidine. Reaction R05048 (folE), as in step 3 of reaction sequence 34.
4) 2,5-Diamino-6-(5'-triphosphoryl-3',4'-trihydroxy-2'-oxopentyl)-amino-4-oxopyrimidine <=> 7,8-Dihydroneopterin 3'-triphosphate. Reaction R04639 (folE), as in step 4 of reaction sequence 34.
5) 7,8-Dihydroneopterin 3'-triphosphate <=> 6-Carboxy-5,6,7,8-tetrahydropterin. 7,8-Dihydroneopterin 3'-triphosphate + H2O <=> 6-Carboxy-5,6,7,8-tetrahydropterin + Acetaldehyde + Triphosphate (R09959, EC 4.1.2.50). Catalysed by 6-pyruvoyltetrahydropterin/6-carboxytetrahydropterin synthase: ygcM (CHU_0956), ygcM (CHU_1390).
6) 6-Carboxy-5,6,7,8-tetrahydropterin <=> 7-Carboxy-7-carbaguanine. 6-Carboxy-5,6,7,8-tetrahydropterin <=> 7-Carboxy-7-carbaguanine + Ammonia (R10002, EC 4.3.99.3). Catalysed by 7-carboxy-7-deazaguanine synthase: conserved hypothetical protein (CHU_1715).
7) 7-Carboxy-7-carbaguanine <=> 7-Cyano-7-carbaguanine. Reaction R09978. No gene is listed for this step.
8) 7-Cyano-7-carbaguanine <=> 7-Aminomethyl-7-carbaguanine. Reaction R07605. No gene is listed for this step.

Reaction sequence 50 (genes listed for only part of it):
1) Phosphoenolpyruvate + D-Erythrose 4-phosphate <=> 2-Dehydro-3-deoxy-D-arabino-heptonate 7-phosphate. Reaction R01826. No gene is listed for this step.
2) 2-Dehydro-3-deoxy-D-arabino-heptonate 7-phosphate <=> 3-Dehydroquinate. 2-Dehydro-3-deoxy-D-arabino-heptonate 7-phosphate <=> 3-Dehydroquinate + Orthophosphate (R03083, EC 4.2.3.4). Catalysed by 3-dehydroquinate synthase: aroB (CHU_0718).
3) 3-Dehydroquinate <=> 3-Dehydroshikimate. 3-Dehydroquinate <=> 3-Dehydroshikimate + H2O (R03084, EC 4.2.1.10). Catalysed by 3-dehydroquinate dehydratase II: aroQ (CHU_2703).
4) 3-Dehydroshikimate <=> Shikimate. Reaction R02413. No gene is listed for this step.
5) Shikimate <=> Shikimate 3-phosphate. ATP + Shikimate <=> ADP + Shikimate 3-phosphate (R02412, EC 2.7.1.71). Catalysed by shikimate kinase: aroK (CHU_3226).
6) Shikimate 3-phosphate <=> 5-O-(1-Carboxyvinyl)-3-phosphoshikimate. Phosphoenolpyruvate + Shikimate 3-phosphate <=> Orthophosphate + 5-O-(1-Carboxyvinyl)-3-phosphoshikimate (R03460, EC 2.5.1.19). Catalysed by 3-phosphoshikimate 1-carboxyvinyltransferase: aroA (CHU_0717).
7) 5-O-(1-Carboxyvinyl)-3-phosphoshikimate <=> Chorismate. 5-O-(1-Carboxyvinyl)-3-phosphoshikimate <=> Chorismate + Orthophosphate (R01714, EC 4.2.3.5). Catalysed by chorismate synthase: aroC (CHU_0369).

Reaction sequence 51 (genes listed for only part of it):
1) UDP <=> dUDP. Reaction R02018 (nrdA, nrdB), as in step 7 of reaction sequence 10.
2) dUDP <=> dUTP. Reaction R02331 (ndk), as in step 8 of reaction sequence 10.
3) dUTP <=> dUMP. dUTP + H2O <=> dUMP + Diphosphate (R02100, EC 3.6.1.23). Catalysed by dUTP diphosphatase: dut (CHU_0019).
4) dUMP <=> dTMP. dUMP + 5,10-Methylenetetrahydrofolate <=> Dihydrofolate + dTMP (R02101, EC 2.1.1.45). Catalysed by thymidylate synthase: thyA (CHU_1289).
5) dTMP <=> dTDP. Reaction R02094. No gene is listed for this step.
6) dTDP <=> dTTP. ATP + dTDP <=> ADP + dTTP (R02093, EC 2.7.4.6). Catalysed by nucleoside-diphosphate kinase: ndk.

Reaction sequence 52 (genes listed for only part of it):
1) D-Fructose 6-phosphate <=> D-Glucosamine 6-phosphate. L-Glutamine + D-Fructose 6-phosphate <=> L-Glutamate + D-Glucosamine 6-phosphate (R00768, EC 2.6.1.16). Catalysed by glutamine---fructose-6-phosphate transaminase (isomerizing): glmS (CHU_3838).
2) D-Glucosamine 6-phosphate <=> alpha-D-Glucosamine 1-phosphate. Reaction R02060. No gene is listed for this step.
3) alpha-D-Glucosamine 1-phosphate <=> N-Acetyl-alpha-D-glucosamine 1-phosphate. Reaction R05332. No gene is listed for this step.
4) N-Acetyl-alpha-D-glucosamine 1-phosphate <=> UDP-N-acetyl-alpha-D-glucosamine. UTP + N-Acetyl-alpha-D-glucosamine 1-phosphate <=> Diphosphate + UDP-N-acetyl-alpha-D-glucosamine (R00416, EC 2.7.7.23). Catalysed by UDP-N-acetylglucosamine pyrophosphorylase: glmU (CHU_0658).
5) UDP-N-acetyl-alpha-D-glucosamine <=> UDP-N-acetyl-3-(1-carboxyvinyl)-D-glucosamine. Phosphoenolpyruvate + UDP-N-acetyl-alpha-D-glucosamine <=> UDP-N-acetyl-3-(1-carboxyvinyl)-D-glucosamine + Orthophosphate (R00660, EC 2.5.1.7). Catalysed by UDP-N-acetylglucosamine 1-carboxyvinyltransferase: murA (CHU_1552).
6) UDP-N-acetyl-3-(1-carboxyvinyl)-D-glucosamine <=> UDP-N-acetylmuramate. UDP-N-acetylmuramate + NAD+ <=> UDP-N-acetyl-3-(1-carboxyvinyl)-D-glucosamine + NADH + H+ (R03191, EC 1.3.1.98). Catalysed by UDP-N-acetylmuramate dehydrogenase: murB (CHU_2214). Alternatively: UDP-N-acetylmuramate + NADP+ <=> UDP-N-acetyl-3-(1-carboxyvinyl)-D-glucosamine + NADPH + H+ (R03192, EC 1.3.1.98). Catalysed by UDP-N-acetylmuramate dehydrogenase: murB.

Reaction sequence 53 (genes listed for only part of it):
1) L-Valine <=> 3-Methyl-2-oxobutanoic acid. Reaction R01214 (ilvE), as in step 5 of reaction sequence 3.
2) 3-Methyl-2-oxobutanoic acid <=> 2-Dehydropantoate. 5,10-Methylenetetrahydrofolate + 3-Methyl-2-oxobutanoic acid + H2O <=> Tetrahydrofolate + 2-Dehydropantoate (R01226, EC 2.1.2.11). Catalysed by 3-methyl-2-oxobutanoate hydroxymethyltransferase: panB (CHU_3218).
3) 2-Dehydropantoate <=> (R)-Pantoate. Reaction R02472. No gene is listed for this step.
4) New starting compound: L-Aspartate <=> beta-Alanine. L-Aspartate <=> beta-Alanine + CO2 (R00489, EC 4.1.1.11). Catalysed by aspartate 1-decarboxylase: panD (CHU_3834).
5) (R)-Pantoate + beta-Alanine <=> Pantothenate. ATP + (R)-Pantoate + beta-Alanine <=> AMP + Diphosphate + Pantothenate (R02473, EC 6.3.2.1). Catalysed by pantoate--beta-alanine ligase: panC (CHU_3835).

The pathway described above: Metabolic pathways - Cytophaga hutchinsonii
KEGG pathway chu01100
